# Ribosome - Streptococcus pneumoniae SPNA45 (serotype 3)
KEGG pathway snu03010
Organism: Streptococcus pneumoniae SPNA45 (serotype 3) (Prokaryotes > Bacteria > Bacilli > Streptococcus)
Projected from a reference pathway through KEGG orthologs, so not all of it need apply to this organism.
Class: Genetic Information Processing > Translation

Genes
* SPNA45_01171: putative 30S ribosomal protein S1 [K02945]
* rpsB (SPNA45_02066): 30S ribosomal protein S2 [K02967]
* rpsC (SPNA45_01816): 30S ribosomal protein S3 [K02982]
* rpsD (SPNA45_01949): 30S ribosomal protein S4 [K02986]
* rpsE (SPNA45_01805): 30S ribosomal protein S5 [K02988]
* rpsF (SPNA45_00680): 30S ribosomal protein S6 [K02990]
* rpsG (SPNA45_01764): 30S ribosomal protein S7 [K02992]
* rpsH (SPNA45_01808): 30S ribosomal protein S8 [K02994]
* rpsI (SPNA45_01743): 30S ribosomal protein S9 [K02996]
* rpsJ (SPNA45_01823): 30S ribosomal protein S10 [K02946]
* rpsK (SPNA45_01798): 30S ribosomal protein S11 [K02948]
* rpsL (SPNA45_01765): 30S ribosomal protein S12 [K02950]
* rpsM (SPNA45_01799): 30S ribosomal protein S13 [K02952]
* SPNA45_01809: 30S ribosomal protein S14 [K02954]
* rpsO (SPNA45_00609): 30S ribosomal protein S15 [K02956]
* rpsP (SPNA45_01097): 30S ribosomal protein S16 [K02959]
* rpsQ (SPNA45_01813): 30S ribosomal protein S17 [K02961]
* rpsR (SPNA45_00682): 30S ribosomal protein S18 [K02963]
* rpsS (SPNA45_01818): 30S ribosomal protein S19 [K02965]
* rpsT (SPNA45_01150): 30S ribosomal protein S20 [K02968]
* rpsU (SPNA45_00791): 30S ribosomal protein S21 [K02970]
* rplA (SPNA45_01474): 50S ribosomal protein L1 [K02863]
* rplB (SPNA45_01819): 50S ribosomal protein L2 [K02886]
* rplC (SPNA45_01822): 50S ribosomal protein L3 [K02906]
* rplD (SPNA45_01821): 50S ribosomal protein L4 [K02926]
* rplE (SPNA45_01810): 50S ribosomal protein L5 [K02931]
* rplF (SPNA45_01807): 50S ribosomal protein L6 [K02933]
* SPNA45_00849: LSU ribosomal protein L7/L12 (P1/P2) [K02935]
* rplI (SPNA45_02057): 50S ribosomal protein L9 [K02939]
* SPNA45_00848: LSU ribosomal protein L10p (P0) [K02864]
* rplK (SPNA45_01475): 50S ribosomal protein L11 [K02867]
* rplM (SPNA45_01744): 50S ribosomal protein L13 [K02871]
* rplN (SPNA45_01812): 50S ribosomal protein L14 [K02874]
* rplO (SPNA45_01803): 50S ribosomal protein L15 [K02876]
* rplP (SPNA45_01815): 50S ribosomal protein L16 [K02878]
* rplQ (SPNA45_01796): 50S ribosomal protein L17 [K02879]
* rplR (SPNA45_01806): 50S ribosomal protein L18 [K02881]
* rplS (SPNA45_00891): 50S ribosomal protein L19 [K02884]
* rplT (SPNA45_01259): 50S ribosomal protein L20 [K02887]
* SPNA45_01397: LSU ribosomal protein L21p [K02888]
* rplV (SPNA45_01817): 50S ribosomal protein L22 [K02890]
* rplW (SPNA45_01820): 50S ribosomal protein L23 [K02892]
* rplX (SPNA45_01811): 50S ribosomal protein L24 [K02895]
* SPNA45_01399: LSU ribosomal protein L27p [K02899]
* rpmB (SPNA45_01616): 50S ribosomal protein L28 [K02902]
* rpmC (SPNA45_01814): 50S ribosomal protein L29 [K02904]
* rpmD (SPNA45_01804): 50S ribosomal protein L30 [K02907]
* rpmE (SPNA45_00885): 50S ribosomal protein L31 [K02909]
* rpmF (SPNA45_00074): 50S ribosomal protein L32 [K02911]
* rpmG1 (SPNA45_00073): 50S ribosomal protein L33 1 [K02913]
* SPNA45_01271: LSU ribosomal protein L33p [K02913]
* rpmI (SPNA45_01258): 50S ribosomal protein L35 [K02916]
* Small Subunit Ribosomal RNA (ssuRNA-1): ssuRNA; SSU ribosomal RNA [K01977]
* Small Subunit Ribosomal RNA (ssuRNA-4): ssuRNA; SSU ribosomal RNA [K01977]
* Small Subunit Ribosomal RNA (ssuRNA-3): ssuRNA; SSU ribosomal RNA [K01977]
* Small Subunit Ribosomal RNA (ssuRNA-2): ssuRNA; SSU ribosomal RNA [K01977]
* Large Subunit Ribosomal RNA (lsuRNA-1): lsuRNA; LSU ribosomal RNA [K01980]
* Large Subunit Ribosomal RNA (lsuRNA-2): lsuRNA; LSU ribosomal RNA [K01980]
* Large Subunit Ribosomal RNA (lsuRNA-3): lsuRNA; LSU ribosomal RNA [K01980]
* Large Subunit Ribosomal RNA (lsuRNA-4): lsuRNA; LSU ribosomal RNA [K01980]
* 5S_RNA-1: 5S RNA [K01985]
* 5S_RNA-2: 5S RNA [K01985]
* 5S_RNA-3: 5S RNA [K01985]
* 5S_RNA-4: 5S RNA [K01985]
